2021361.5 (emmamglass/bacterialvaginosis_interactions): Glycerolipid metabolism
Organism: Bifidobacteriaceae bacterium NR017
4 reactions and 6 genes.
The model file names no subsystems; reactions are grouped by the subsystem or pathway that their identifiers have in BiGG, VMH, KEGG or MetaCyc, so a group may be only a fragment of its pathway.
Identifiers like clj:CLJU_c08770 are KEGG genes, often of other species, which seem to stand in for this genome's matching genes.

- Phosphatidylglycerol + Diglucosyl-diacylglycerol <-> Glycerophosphoglycoglycerolipid + 1,2-Diacyl-sn-glycerol in the cytosol. Phosphatidylglycerol:Membrane-Derived-Oligosaccharide-D-Glucose Glycerophosphotransferase (EC 2.7.8.20), encoded by clj:CLJU_c08770.
- ATP + 1,2-Diacyl-sn-glycerol <-> 1,2-diacyl-sn-glycerol 3-phosphate + ADP + H+ in the cytosol. ATP:1,2-diacylglycerol 3-phosphotransferase (EC 2.7.1.107), encoded by apr:Apre_0330 or bado:BBMN23_0398.
- UDP-glucose + 1,2-Diacyl-sn-glycerol <-> Glcbeta1->3acyl2Gro + UDP in the cytosol. UDPglucose:1,2-diacylglycerol 3-D-glucosyltransferase (EC 2.4.1.157, 2.4.1.336), encoded by gva:HMPREF0424_1138.
- Glycerol-3-phosphate + H2O -> Glycerol + Phosphate in the cytosol. Sn-Glycerol-3-Phosphate Phosphohydrolase (EC 3.1.3.21), encoded by gom:D7316_01316 or gva:HMPREF0424_0678.